One subsystem of Automatically generated model for Zebrafish-Muscle-dko - Zebrafish-Muscle-dko (SimonLammmm/ad-pd-retinoid), a genome-scale metabolic model of an organism or community that the file does not name: 3 reactions.
The model file names no subsystems; reactions are grouped by the subsystem or pathway that their identifiers have in BiGG, VMH, KEGG or MetaCyc, so a group may be only a fragment of its pathway.

1. L-Arabitol:NAD+ 1-oxidoreductase [cytosol], EC 1.1.1.21
   NAD+ + L Arabinitol C5H12O5 <=> NADH + H+ + L-Arabinose  (cytoplasm)

2. L-Arabitol:NADP+ 1-oxidoreductase [cytosol], EC 1.1.1.21
   NADP+ + L Arabinitol C5H12O5 <=> NADPH + H+ + L-Arabinose  (cytoplasm)

3. Propane-1,2-diol:NAD+ 1-oxidoreductase [cytosol], EC 1.1.1.21
   NADP+ + 1,2-Propanediol <=> NADPH + H+ + L-Lactaldehyde  (cytoplasm)

Subsystem: Pentose and glucuronate interconversions